De Novo Triacylglycerol Biosynthesis TG(18:0/16:1(9Z)/18:3(6Z,9Z,12Z)) (SMP0018432, PW019307)

Organism: Homo sapiens
Category: Metabolite Pathway / Metabolic

Summary:
A triglyceride (TG, triacylglycerol, TAG, or triacylglyceride) is an ester derived from glycerol and three fatty acids. Triglycerides are the main constituents of body fat in humans and other animals, as well as vegetable fat. They are also present in the blood to enable the bidirectional transference of adipose fat and blood glucose from the liver, and are a major component of human skin oils. (Wikipedia) De novo biosynthesis of triglycerides is also known as the phosphatidic acid pathway, and it is mainly associated with the liver and adipose tissue. All membrane-localized enzymes are coloured dark green in the image. First, dihydroxyacetone phosphate (or glycerone phosphate) from glycolysis is used by the cytosolic enzyme glycerol-3-phosphate dehydrogenase [NAD(+)] to synthesize sn-glycerol 3-phosphate. Second, the mitochondrial outer membrane enzyme glycerol-3-phosphate acyltransferase esterifies an acyl-group to the sn-1 position of sn-glycerol 3-phosphate to form 1-acyl-sn-glycerol 3-phosphate (lysophosphatidic acid or LPA). The next three steps are localized to the endoplasmic reticulum membrane. The enzyme 1-acyl-sn-glycerol-3-phosphate acyltransferase converts LPA into phosphatidic acid (1,2-diacyl-sn-glycerol 3-phosphate) by esterifying an acyl-group to the sn-2 position of the glycerol backbone. Next, magnesium-dependent phosphatidate phosphatase catalyzes the conversion of phosphatidic acid into diacylglycerol. Last, the enzyme diacylglycerol O-acyltransferase synthesizes triacylglycerol from diacylglycerol and a fatty acyl-CoA.

Steps:
1. NADH + Dihydroxyacetone phosphate + Hydrogen Ion => NAD + Glycerol 3-phosphate; catalyst: Glycerol-3-phosphate dehydrogenase [NAD(+)], cytoplasmic (GPD1)
2. Stearoyl-CoA + Glycerol 3-phosphate => Coenzyme A + LPA(18:0/0:0); catalyst: Glycerol-3-phosphate acyltransferase 1, mitochondrial (GPAM)
3. LPA(18:0/0:0) + Palmitoleyl-CoA => Coenzyme A + PA(18:0/16:1(9Z)); catalyst: 1-acyl-sn-glycerol-3-phosphate acyltransferase alpha (AGPAT1)
4. Water + PA(18:0/16:1(9Z)) => DG(18:0/16:1(9Z)/0:0) + Phosphate; catalyst: Phosphatidate phosphatase LPIN1 (LPIN1)
5. DG(18:0/16:1(9Z)/0:0) + gamma-Linolenoyl-CoA => Coenzyme A + TG(18:0/16:1(9Z)/18:3(6Z,9Z,12Z)); catalyst: Diacylglycerol O-acyltransferase 1 (DGAT1)

Linked pathways:
Glycolysis via Dihydroxyacetone phosphate

Proteins:
Glycerol-3-phosphate acyltransferase 1, mitochondrial (GPAM, Q9HCL2); Glycerol-3-phosphate dehydrogenase [NAD(+)], cytoplasmic (GPD1, P21695); 1-acyl-sn-glycerol-3-phosphate acyltransferase alpha (AGPAT1, Q99943); Diacylglycerol O-acyltransferase 1 (DGAT1, O75907); Phosphatidate phosphatase LPIN1 (LPIN1, Q14693)

Metabolites:
Coenzyme A; DG(18:0/16:1(9Z)/0:0); Dihydroxyacetone phosphate; Glycerol 3-phosphate; Hydrogen Ion; LPA(18:0/0:0); NAD; NADH; PA(18:0/16:1(9Z)); Palmitoleyl-CoA; Phosphate; Stearoyl-CoA; TG(18:0/16:1(9Z)/18:3(6Z,9Z,12Z)); Water; gamma-Linolenoyl-CoA

References:
PMID 18238778, PMID 21873652, PMID 16214399, PMID 8944226, PMID 24549054, PMID 7772607, PMID 14702039, PMID 17974005